Pathway: Ether lipid metabolism - Escherichia coli O111:H- 11128 (EHEC)
KEGG pathway eoi00565
Organism: Escherichia coli O111:H- 11128 (EHEC) (Prokaryotes > Bacteria > Enterobacteria > Escherichia)
Genes are placed on KEGG's reference pathway by orthology. The organism may not use every step.
Class: Metabolism > Lipid metabolism

## Reactions
  O-1-Alk-1-enyl-2-acyl-sn-glycero-3-phosphoethanolamine => 1-(1-Alkenyl)-sn-glycero-3-phosphoethanolamine. O-1-Alk-1-enyl-2-acyl-sn-glycero-3-phosphoethanolamine + H2O <=> 1-(1-Alkenyl)-sn-glycero-3-phosphoethanolamine + Carboxylate (R07379, EC 3.1.1.4). Catalysed by phospholipase A1/A2: pldA (ECO111_4649).
  1-Radyl-2-acyl-sn-glycero-3-phosphocholine => 1-Organyl-2-lyso-sn-glycero-3-phosphocholine. 1-Radyl-2-acyl-sn-glycero-3-phosphocholine + H2O <=> 1-Organyl-2-lyso-sn-glycero-3-phosphocholine + Carboxylate (R07387, EC 3.1.1.4). Catalysed by phospholipase A1/A2: pldA.
